One subsystem of AGORA2 Clostridioides difficile QCD 97b34, a genome-scale metabolic model of Clostridioides difficile QCD 97b34, version 2.01: 15 reactions and 13 genes.

- Glyceraldehyde 3-phosphate + proton + Pyruvate => Carbon dioxide + 1-deoxy-D-xylulose 5-phosphate in the cytosol. 1-deoxy-D-xylulose 5-phosphate synthase (EC 4.1.3.37), encoded by 479833.4.728.peg.
- 1-deoxy-D-xylulose 5-phosphate + proton + Nicotinamide adenine dinucleotide phosphate - reduced <=> 2-C-methyl-D-erythritol 4-phosphate + Nicotinamide adenine dinucleotide phosphate in the cytosol. 1-deoxy-D-xylulose reductoisomerase, reversible (EC 1.1.1.267), encoded by QAD_RS0210940 or WP_009890272.1.
- 2-C-methyl-D-erythritol 4-phosphate + CTP + proton => 4-(cytidine 5-diphospho)-2-C-methyl-D-erythritol + Diphosphate in the cytosol. 2-C-methyl-D-erythritol 4-phosphate cytidylyltransferase (EC 2.7.7.60), encoded by WP_009892539.1 or QAD_RS0200710.
- 4-(cytidine 5-diphospho)-2-C-methyl-D-erythritol + ATP => 2-phospho-4-(cytidine 5-diphospho)-2-C-methyl-D-erythritol + ADP + proton in the cytosol. 4-(cytidine 5-diphospho)-2-C-methyl-D-erythritol kinase (EC 2.7.1.148), encoded by QAD_RS0217980.
- 2-phospho-4-(cytidine 5-diphospho)-2-C-methyl-D-erythritol => 2-C-methyl-D-erythritol 2,4-cyclodiphosphate + CMP in the cytosol. 2-C-methyl-D-erythritol 2,4-cyclodiphosphate synthase (EC 4.6.1.12), encoded by QAD_RS0200715 or WP_009887828.1.
- 2-C-methyl-D-erythritol 2,4-cyclodiphosphate + Nicotinamide adenine dinucleotide - reduced => 1-hydroxy-2-methyl-2-(E)-butenyl 4-diphosphate + Water + Nicotinamide adenine dinucleotide in the cytosol. 2C-methyl-D-erythritol 2,4 cyclodiphosphate dehydratase (EC 1.17.7.1), encoded by QAD_RS0210930.
- 1-hydroxy-2-methyl-2-(E)-butenyl 4-diphosphate + proton + Nicotinamide adenine dinucleotide - reduced => Dimethylallyl diphosphate + Water + Nicotinamide adenine dinucleotide in the cytosol. 1-hydroxy-2-methyl-2-(E)-butenyl 4-diphosphate reductase (dmpp) (EC 1.17.1.2), encoded by WP_009893304.1 or QAD_RS0209565.
- 1-hydroxy-2-methyl-2-(E)-butenyl 4-diphosphate + proton + Nicotinamide adenine dinucleotide phosphate - reduced <=> Dimethylallyl diphosphate + Water + Nicotinamide adenine dinucleotide phosphate in the cytosol. 4-hydroxy-3-methylbut-2-enyl diphosphate reductase (NADP), reversible (EC 1.17.1.2), encoded by WP_009893304.1 or QAD_RS0209565.
- Dimethylallyl diphosphate + Leachianone G <=> Diphosphate + Sophoraflavanone G in the cytosol. dimethylallyl-diphosphate:leachianone-G 2-dimethylallyltransferase, encoded by QAD_RS0210155.
- 1-hydroxy-2-methyl-2-(E)-butenyl 4-diphosphate + proton + Nicotinamide adenine dinucleotide - reduced => Water + Isopentenyl diphosphate + Nicotinamide adenine dinucleotide in the cytosol. 1-hydroxy-2-methyl-2-(E)-butenyl 4-diphosphate reductase (ipdp) (EC 1.17.1.2), encoded by WP_009893304.1 or QAD_RS0209565.
- 2-trans,6-trans,10-trans-geranylgeranyl diphosphate(3-) + Isopentenyl diphosphate => all-trans-Pentaprenyl diphosphate + Diphosphate in the cytosol. geranylgeranyltranstransferase (EC 2.5.1.81), encoded by QAD_RS0216655.
- Isopentenyl diphosphate + all-trans-Pentaprenyl diphosphate => all-trans-Hexaprenyl diphosphate + Diphosphate in the cytosol. trans-pentaprenyltranstransferase (EC 2.5.1.90), encoded by QAD_RS0216655.
- all-trans-Hexaprenyl diphosphate + Isopentenyl diphosphate => all-trans-Heptaprenyl diphosphate + Diphosphate in the cytosol. trans-hexaprenyltranstransferase (EC 2.5.1.30), encoded by unknown gene and QAD_RS0216655.
- all-trans-Heptaprenyl diphosphate + Isopentenyl diphosphate => all-trans-Octaprenyl diphosphate + Diphosphate in the cytosol. all-trans-Heptaprenyltransferase (EC 2.5.1.90), no gene assigned.
- 1-hydroxy-2-methyl-2-(E)-butenyl 4-diphosphate + proton + Nicotinamide adenine dinucleotide phosphate - reduced => Water + Isopentenyl diphosphate + Nicotinamide adenine dinucleotide phosphate in the cytosol. isopentenyl-diphosphateNAD(P)+ oxidoreductase (EC 1.17.1.2), encoded by QAD_RS0209565 or WP_009893304.1.

Genes: QAD_RS0217980, WP_009893304.1, QAD_RS0209565, QAD_RS0210940, WP_009890272.1, 479833.4.728.peg, QAD_RS0216655, QAD_RS0210155, QAD_RS0210930, QAD_RS0200715, WP_009887828.1, WP_009892539.1, QAD_RS0200710

Subsystem: Terpenoid backbone biosynthesis